Path2Models BMID000000140428: Thiamine metabolism
Organism: Brucella melitensis biotype 1 (strain 16M / ATCC 23456 / NCTC 10094)
7 reactions and 8 genes.
The model assigns no subsystems; reactions are grouped by the KEGG pathway of their KEGG reaction, so a group may be only a fragment of its pathway. Arrows are two-way because the pipeline did not curate directions.

- H2O + Thiamine <=> H(+) + 4-amino-5-hydroxymethyl-2-methylpyrimidine + 5-(2-hydroxyethyl)-4-methylthiazole in the intracellular. Thiamin hydrolase (EC 3.5.99.2), encoded by tenA.
- H(+) + ADP + 4-amino-2-methyl-5-phosphonatomethylpyrimidine(2-) <=> ATP + 4-amino-5-hydroxymethyl-2-methylpyrimidine in the intracellular. ATP:4-amino-5-hydroxymethyl-2-methylpyrimidine 5-phosphotransferase (EC 2.7.1.49), encoded by thiD.
- 2-iminoacetate <=> glycine in the intracellular. glycine oxidase (EC 1.4.3.19), encoded by thiO.
- L-cysteine zwitterion + [Enzyme]-cysteine <=> L-alanine zwitterion + [Enzyme]-S-sulfanylcysteine in the intracellular. L-cysteine:[ThiI] sulfurtransferase (EC 2.8.1.7), encoded by BME_RS05200 or BME_RS05220.
- 2-Methyl-4-amino-5-hydroxymethylpyrimidine diphosphate + ADP <=> ATP + 4-amino-2-methyl-5-phosphonatomethylpyrimidine(2-) in the intracellular. ATP:4-amino-2-methyl-5-phosphomethylpyrimidine phosphotransferase (EC 2.7.4.7), encoded by thiD.
- H(+) + 2-Methyl-4-amino-5-hydroxymethylpyrimidine diphosphate + 4-methyl-5-(2-phosphonatooxyethyl)thiazole(2-) <=> diphosphate(3-) + thiamine(1+) monophosphate(2-) in the intracellular. 2-methyl-4-amino-5-hydroxymethylpyrimidine-diphosphate:4-methyl-5-(2-phosphoethyl)-thiazole 2-methyl-4-aminopyridine-5-methenyltransferase (EC 2.5.1.3), encoded by BME_RS01595 or BME_RS08625.
- H(+) + pyruvate + D-glyceraldehyde 3-phosphate <=> CO(2) + 1-deoxy-D-xylulose 5-phosphate(2-) in the intracellular. 1-Deoxy-D-xylulose-5-phosphate pyruvate-lyase (carboxylating) (EC 2.2.1.7), encoded by dxs.